RA9 (SystemsBioinformatics/pub-data): preQ0 biosynthesis
Organism: Pseudomonas putida KT2440
3 reactions and 4 genes.

1. GTP cyclohydrolase (GTP-CYCLOHYDRO-I-RXN), EC 3.5.4.16
   GTP + H2O -> 7,8-dihydroneopterin 3'-triphosphate + formate + H+  (system)
   Genes: PP_1823 or PP_2512

2. 6-carboxy-5,6,7,8-tetrahydropterin synthase (RXN0-5507), EC 4.1.2.50
   7,8-dihydroneopterin 3'-triphosphate + H2O -> acetaldehyde + 6-carboxy-5,6,7,8-tetrahydropterin + PPPi + 2 H+  (system)
   Genes: PP_2341

3. 7-cyano-7-deazaguanine synthase (RXN-12093), EC 6.3.4.20
   ammonium + ATP + 7-carboxy-7-deazaguanine -> preQ0 + ADP + H+ + phosphate + H2O  (system)
   Genes: PP_1226